A KEGG organism pathway
Organism: Yersinia pestis Z176003 (Prokaryotes > Bacteria > Enterobacteria > Yersinia)
Derived from the reference map by orthology, which does not show that the pathway is active here.

Reaction sequence 1 (genes listed for only part of it)
1) L-Glutamate => 4-Aminobutanoate. Reaction R00261. No gene is listed for this step.
2) 4-Aminobutanoate <=> Succinate semialdehyde. 4-Aminobutanoate + 2-Oxoglutarate <=> Succinate semialdehyde + L-Glutamate (R01648, EC 2.6.1.19). Catalysed by 4-aminobutyrate aminotransferase: goaG (YPZ3_2479).
3) Succinate semialdehyde => Succinate. Succinate semialdehyde + NAD+ + H2O <=> Succinate + NADH + H+ (R00713, EC 1.2.1.16). Catalysed by succinate-semialdehyde dehydrogenase / glutarate-semialdehyde dehydrogenase: YPZ3_1179, gabD (YPZ3_3170). Alternatively: Succinate semialdehyde + NADP+ + H2O <=> Succinate + NADPH + H+ (R00714, EC 1.2.1.16, 1.2.1.79). Catalysed by succinate-semialdehyde dehydrogenase / glutarate-semialdehyde dehydrogenase: YPZ3_1179, gabD.

Further reactions
- Acetoacetyl-CoA + Acetyl-CoA => (S)-3-Hydroxy-3-methylglutaryl-CoA. (S)-3-Hydroxy-3-methylglutaryl-CoA + CoA <=> Acetyl-CoA + H2O + Acetoacetyl-CoA (R01978, EC 2.3.3.10). Catalysed by hydroxymethylglutaryl-CoA synthase: YPZ3_1328.
- Succinate <=> Fumarate. Quinone + Succinate <=> Hydroquinone + Fumarate (R02164, EC 1.3.5.1). Catalysed by succinate dehydrogenase flavoprotein subunit: sdhA (YPZ3_1008); succinate dehydrogenase iron-sulfur subunit: sdhB (YPZ3_1009); succinate dehydrogenase membrane anchor subunit: sdhD (YPZ3_1007); succinate dehydrogenase flavoprotein subunit: frdA (YPZ3_0360); succinate dehydrogenase iron-sulfur subunit: frdB (YPZ3_0359); succinate dehydrogenase subunit C: frdC (YPZ3_0358); succinate dehydrogenase subunit D: frdD (YPZ3_0357).
- (R)-Malate <=> Pyruvate. (R)-Malate + NAD+ <=> Pyruvate + CO2 + NADH + H+ (R00215, EC 1.1.1.83). Catalysed by tartrate dehydrogenase/decarboxylase / D-malate dehydrogenase: YPZ3_2138.
- Pyruvate => Acetyl-CoA. Acetyl-CoA + Formate <=> CoA + Pyruvate (R00212, EC 2.3.1.54). Catalysed by formate C-acetyltransferase: pflB (YPZ3_1263).
- Pyruvate => (S)-2-Acetolactate. (S)-2-Acetolactate + CO2 <=> 2 Pyruvate (R00226, EC 2.2.1.6). Catalysed by acetolactate synthase I/II/III large subunit: YPZ3_0519, YPZ3_1578, ilvG (YPZ3_3442); acetolactate synthase I/III small subunit: ilvH (YPZ3_0520), ilvN (YPZ3_1577).
- Pyruvate => Acetyl-CoA. 2 Reduced ferredoxin + Acetyl-CoA + CO2 + 2 H+ <=> 2 Oxidized ferredoxin + Pyruvate + CoA (R01196, EC 1.2.7.1). Catalysed by pyruvate-ferredoxin/flavodoxin oxidoreductase: nifJ (YPZ3_1543).
- Butanal => Butanoyl-CoA. Butanal + CoA + NAD+ <=> Butanoyl-CoA + NADH + H+ (R01172, EC 1.2.1.10). Catalysed by acetaldehyde dehydrogenase / alcohol dehydrogenase: adhE (YPZ3_1666).
- Crotonoyl-CoA => Butanoyl-CoA. Butanoyl-CoA + NAD+ <=> Crotonoyl-CoA + NADH + H+ (R01171, EC 1.3.1.44). Catalysed by enoyl-[acyl-carrier protein] reductase / trans-2-enoyl-CoA reductase (NAD+): YPZ3_3519.
- Crotonoyl-CoA <=> (S)-3-Hydroxybutanoyl-CoA. (S)-3-Hydroxybutanoyl-CoA <=> Crotonoyl-CoA + H2O (R03026, EC 4.2.1.17). Catalysed by 3-hydroxyacyl-CoA dehydrogenase / enoyl-CoA hydratase / 3-hydroxybutyryl-CoA epimerase: faoA (YPZ3_2556); 3-hydroxyacyl-CoA dehydrogenase / enoyl-CoA hydratase / 3-hydroxybutyryl-CoA epimerase / enoyl-CoA isomerase: fadB (YPZ3_3324).
- (S)-3-Hydroxybutanoyl-CoA <=> Acetoacetyl-CoA. (S)-3-Hydroxybutanoyl-CoA + NAD+ <=> Acetoacetyl-CoA + NADH + H+ (R01975, EC 1.1.1.35). Catalysed by 3-hydroxyacyl-CoA dehydrogenase / enoyl-CoA hydratase / 3-hydroxybutyryl-CoA epimerase: faoA; 3-hydroxyacyl-CoA dehydrogenase / enoyl-CoA hydratase / 3-hydroxybutyryl-CoA epimerase / enoyl-CoA isomerase: fadB.
- (S)-3-Hydroxybutanoyl-CoA <=> (R)-3-Hydroxybutanoyl-CoA (R03276, EC 5.1.2.3). Catalysed by 3-hydroxyacyl-CoA dehydrogenase / enoyl-CoA hydratase / 3-hydroxybutyryl-CoA epimerase: faoA; 3-hydroxyacyl-CoA dehydrogenase / enoyl-CoA hydratase / 3-hydroxybutyryl-CoA epimerase / enoyl-CoA isomerase: fadB.

The pathway described above: Butanoate metabolism - Yersinia pestis Z176003
KEGG pathway ypz00650
Class: Metabolism > Carbohydrate metabolism
